adipate biosynthesis in an organism or community that the file does not name
Subsystem of C_beijerinckii_13821 (DriesClose/Validation-PaRMMoSaHN), a genome-scale metabolic model of an organism or community that the file does not name. It holds 44 reactions and 7 genes.

1. Succinate:CoA ligase (ADP-forming) (rxn00285_c0), EC 6.2.1.5
   ATP + CoA + Succinate <=> Phosphate + ADP + Succinyl-CoA  (cytosol)
   Genes: EGBHEG_04455

2. Succinyl-CoA:acetyl-CoA C-acyltransferase (rxn00598_c0), EC 2.3.1.9, 2.3.1.16
   CoA + 3-Oxoadipyl-CoA => Acetyl-CoA + Succinyl-CoA  (cytosol)
   Genes: EGBHEG_13825 or EGBHEG_24725

3. (S)-3-Hydroxybutanoyl-CoA:NAD+ oxidoreductase (rxn01451_c0), EC 1.1.1.35
   NAD + (S)-3-Hydroxybutyryl-CoA <=> H+ + NADH + Acetoacetyl-CoA  (cytosol)
   Genes: EGBHEG_23535

4. Itaconate:CoA ligase (ADP-forming) (rxn01731_c0), EC 6.2.1.5
   H+ + ATP + CoA + Itaconate <=> Phosphate + ADP + Itaconyl-CoA  (cytosol)
   Genes: EGBHEG_04455

5. 3-Hydroxypropionyl-CoA hydro-lyase (rxn02181_c0), EC 4.2.1.116
   3-Hydroxypropanoyl-CoA <=> H2O + Acrylyl-CoA  (cytosol)
   Genes: EGBHEG_23555

6. 3-Hydroxyisopentyl-CoA hydro-lyase (rxn02888_c0), EC 4.2.1.17
   3-Hydroxyisovaleryl-CoA <=> H2O + H+ + Dimethylacryloyl-CoA  (cytosol)
   Genes: EGBHEG_23555

7. (S)-3-Hydroxydodecanoyl-CoA hydro-lyase (rxn02911_c0), EC 4.2.1.74
   (S)-3-Hydroxydodecanoyl-CoA <=> H2O + (2E)-Dodecenoyl-CoA  (cytosol)
   Genes: EGBHEG_23555

8. (2S,3S)-3-Hydroxy-2-methylbutanoyl-CoA hydro-liase (rxn02934_c0), EC 4.2.1.17
   2-methyl-3-hydroxy-butyryl-CoA <=> H2O + Tiglyl-CoA  (cytosol)
   Genes: EGBHEG_23555

9. Enoyl-CoA-hydratase-1 (rxn13450_c0), EC 4.2.1.17
   H2O + H+ + Tiglyl-CoA <=> 3-Hydroxy-2-methyl-butyryl-CoA  (cytosol)
   Genes: EGBHEG_23555

10. (S)-3-Hydroxyisobutyryl-CoA hydro-lyase (rxn02949_c0), EC 4.2.1.17
   H2O + Methacrylyl-CoA <=> (S)-3-Hydroxyisobutyryl-CoA  (cytosol)
   Genes: EGBHEG_23555

11. (S)-3-Hydroxyhexadecanoyl-CoA:NAD+ oxidoreductase (rxn03239_c0), EC 1.1.1.35
   NAD + (S)-3-Hydroxyhexadecanoyl-CoA <=> H+ + NADH + 3-Oxopalmitoyl-CoA  (cytosol)
   Genes: EGBHEG_18890 or EGBHEG_23535

12. (S)-3-Hydroxyhexadecanoyl-CoA hydro-lyase (rxn03240_c0), EC 4.2.1.74
   (S)-3-Hydroxyhexadecanoyl-CoA <=> H2O + (2E)-Hexadecenoyl-CoA  (cytosol)
   Genes: EGBHEG_23555

13. (S)-3-Hydroxydodecanoyl-CoA:NAD+ oxidoreductase (rxn03242_c0), EC 1.1.1.35
   NAD + (S)-3-Hydroxydodecanoyl-CoA <=> H+ + NADH + 3-Oxododecanoyl-CoA  (cytosol)
   Genes: EGBHEG_18890 or EGBHEG_23535

14. (S)-Hydroxydecanoyl-CoA:NAD+ oxidoreductase (rxn03244_c0), EC 1.1.1.35
   NAD + (S)-Hydroxydecanoyl-CoA <=> H+ + NADH + 3-Oxodecanoyl-CoA  (cytosol)
   Genes: EGBHEG_18890 or EGBHEG_23535

15. (S)-Hydroxydecanoyl-CoA hydro-lyase (rxn03245_c0), EC 4.2.1.74
   (S)-Hydroxydecanoyl-CoA <=> H2O + (2E)-Decenoyl-CoA  (cytosol)
   Genes: EGBHEG_23555

16. (S)-Hydroxyoctanoyl-CoA:NAD+ oxidoreductase (rxn03246_c0), EC 1.1.1.35
   NAD + (S)-Hydroxyoctanoyl-CoA <=> H+ + NADH + 3-Oxooctanoyl-CoA  (cytosol)
   Genes: EGBHEG_18890 or EGBHEG_23535

17. (S)-Hydroxyoctanoyl-CoA hydro-lyase (rxn03247_c0), EC 4.2.1.74
   (S)-Hydroxyoctanoyl-CoA <=> H2O + (2E)-Octenoyl-CoA  (cytosol)
   Genes: EGBHEG_23555

18. (S)-Hydroxyhexanoyl-CoA:NAD+ oxidoreductase (rxn03249_c0), EC 1.1.1.35
   NAD + (S)-Hydroxyhexanoyl-CoA <=> H+ + NADH + 3-Oxohexanoyl-CoA  (cytosol)
   Genes: EGBHEG_18890 or EGBHEG_23535

19. (S)-Hydroxyhexanoyl-CoA hydro-lyase (rxn03250_c0), EC 4.2.1.74
   (S)-Hydroxyhexanoyl-CoA <=> H2O + (2E)-Hexenoyl-CoA  (cytosol)
   Genes: EGBHEG_23555

20. 3alpha,7alpha,24-trihydroxy-5beta-cholestanoyl-CoA:NAD+ oxidoreductase (rxn03287_c0), EC 1.1.1.35
   NAD + 3alpha,7alpha,24-Trihydroxy-5beta-cholestanoyl-CoA <=> H+ + NADH + 3alpha,7alpha-Dihydroxy-5beta-24-oxocholestanoyl-CoA  (cytosol)
   Genes: EGBHEG_23535

21. 3alpha,7alpha,12alpha,24-tetrahydroxy-5beta-cholestanoyl-CoA:NAD+ oxidoreductase (rxn03289_c0), EC 1.1.1.35
   NAD + 3alpha,7alpha,12alpha,24-Tetrahydroxy-5beta-cholestanoyl-CoA <=> H+ + NADH + 3alpha,7alpha,12alpha-Trihydroxy-5beta-24-oxocholestanoyl-CoA  (cytosol)
   Genes: EGBHEG_23535

22. 3alpha,7alpha,12alpha,24-tetrahydroxy-5beta-cholestanoyl-CoA:NAD+ oxidoreductase (rxn15495_c0), EC 1.1.1.35
   NAD + (24R,25R)-3alpha,7alpha,12alpha,24-Tetrahydroxy-5beta-cholestan-26- oyl-CoA <=> H+ + NADH + 3alpha,7alpha,12alpha-Trihydroxy-5beta-24-oxocholestanoyl-CoA  (cytosol)
   Genes: EGBHEG_23535

23. (3S)-3-Hydroxyacyl-CoA:NAD+ oxidoreductase (rxn03860_c0), EC 1.1.1.35
   NAD + (Hydroxymethylphenyl)succinyl-CoA <=> H+ + NADH + Benzoylsuccinyl-CoA  (cytosol)
   Genes: EGBHEG_23535

24. cis-2-Methyl-5-isopropylhexa-2,5-dienoyl-CoA hydro-lyase (rxn04274_c0), EC 4.2.1.17
   H2O + cis-2-Methyl-5-isopropylhexa-2,5-dienoyl-CoA <=> 3-Hydroxy-2,6-dimethyl-5-methylene-heptanoyl-CoA  (cytosol)
   Genes: EGBHEG_23555

25. trans-2-Methyl-5-isopropylhexa-2,5-dienoyl-CoA hydro-lyase (rxn04275_c0), EC 4.2.1.17
   H2O + trans-2-Methyl-5-isopropylhexa-2,5-dienoyl-CoA <=> 3-Hydroxy-2,6-dimethyl-5-methylene-heptanoyl-CoA  (cytosol)
   Genes: EGBHEG_23555

26. (S)-3-hydroxyacyl-CoA:NAD+ oxidoreductase (rxn04750_c0), EC 1.1.1.35
   H+ + NADH + 3-Oxoadipyl-CoA => NAD + (3S)-3-Hydroxyadipyl-CoA  (cytosol)
   Genes: EGBHEG_23535

27. (3S)-3-hydroxyacyl-CoA hydro-lyase (rxn04751_c0), EC 4.2.1.17
   H2O + 5-Carboxy-2-pentenoyl-CoA <=> H+ + (3S)-3-Hydroxyadipyl-CoA  (cytosol)
   Genes: EGBHEG_23555

28. (3S)-3-Hydroxyacyl-CoA:NAD+ oxidoreductase (rxn06037_c0), EC 1.1.1.35
   NAD + (S)-3-Hydroxyacyl-CoA <=> H+ + NADH + 3-Oxoacyl-CoA  (cytosol)
   Genes: EGBHEG_18890 or EGBHEG_23535

29. (3S)-3-Hydroxyacyl-CoA hydro-lyase (rxn06216_c0), EC 4.2.1.74
   (S)-3-Hydroxyacyl-CoA <=> H2O + trans-2-Enoyl-CoA  (cytosol)
   Genes: EGBHEG_23555

30. (3R)-3-Hydroxyacyl-CoA hydro-lyase (rxn06347_c0), EC 4.2.1.17
   (R)-3-Hydroxyacyl-CoA <=> H2O + cis-2,3-Dehydroacyl-CoA  (cytosol)
   Genes: EGBHEG_23555

31. (S)-3-Hydroxytetradecanoyl-CoA:NAD+ oxidoreductase (rxn06777_c0), EC 1.1.1.35
   H+ + NADH + 3-Oxotetradecanoyl-CoA => NAD + (S)-3-Hydroxytetradecanoyl-CoA  (cytosol)
   Genes: EGBHEG_18890 or EGBHEG_23535

32. (S)-3-Hydroxytetradecanoyl-CoA hydro-lyase (rxn03241_c0), EC 4.2.1.74
   (S)-3-Hydroxytetradecanoyl-CoA <=> H2O + (2E)-Tetradecenoyl-CoA  (cytosol)
   Genes: EGBHEG_23555

33. rxn07679 (rxn07679_c0), EC 4.2.1.74
   3-Hydroxy-OPC8-CoA <=> H2O + trans-2-Enoyl-OPC8-CoA  (cytosol)
   Genes: EGBHEG_23555

34. rxn07680 (rxn07680_c0), EC 1.1.1.35
   NAD + 3-Hydroxy-OPC8-CoA <=> H+ + NADH + 3-Oxo-OPC8-CoA  (cytosol)
   Genes: EGBHEG_18890 or EGBHEG_23535

35. rxn07683 (rxn07683_c0), EC 4.2.1.74
   3-Hydroxy-OPC6-CoA <=> H2O + trans-2-Enoyl-OPC6-CoA  (cytosol)
   Genes: EGBHEG_23555

36. rxn07684 (rxn07684_c0), EC 1.1.1.35
   NAD + 3-Hydroxy-OPC6-CoA <=> H+ + NADH + 3-Oxo-OPC6-CoA  (cytosol)
   Genes: EGBHEG_18890 or EGBHEG_23535

37. rxn07687 (rxn07687_c0), EC 4.2.1.74
   3-Hydroxy-OPC4-CoA <=> H2O + trans-2-Enoyl-OPC4-CoA  (cytosol)
   Genes: EGBHEG_23555

38. rxn07688 (rxn07688_c0), EC 1.1.1.35
   NAD + 3-Hydroxy-OPC4-CoA <=> H+ + NADH + 3-Oxo-OPC4-CoA  (cytosol)
   Genes: EGBHEG_18890 or EGBHEG_23535

39. 3-hydroxy-5-methylhex-4-enoyl-CoA hydro-lyase (rxn07882_c0), EC 4.2.1.17
   H2O + (2E)-5-Methylhexa-2,4-dienoyl-CoA <=> 3-Hydroxy-5-methylhex-4-enoyl-CoA  (cytosol)
   Genes: EGBHEG_23555

40. 3-hydroxy-5-methylhex-4-enoyl-CoA:NAD+ oxidoreductase (rxn07883_c0), EC 1.1.1.35
   NAD + 3-Hydroxy-5-methylhex-4-enoyl-CoA <=> H+ + NADH + 5-Methyl-3-oxo-4-hexenoyl-CoA  (cytosol)
   Genes: EGBHEG_23535

41. 3-hydroxyacyl-CoA dehydratase (3-hydroxyoctadecanoyl-CoA) (rxn08413_c0), EC 4.2.1.17
   (S)-3-Hydroxyoctadecanoyl-CoA <=> H2O + (2E)-Octadecenoyl-CoA  (cytosol)
   Genes: EGBHEG_23555

42. 3-hydroxyacyl-CoA dehydrogenase (3-oxooctadecanoyl-CoA) (rxn08700_c0), EC 1.1.1.35
   NAD + (S)-3-Hydroxyoctadecanoyl-CoA => H+ + NADH + 3-Oxostearoyl-CoA  (cytosol)
   Genes: EGBHEG_23535

43. Enoyl-CoA hydratase (rxn11152_c0), EC 4.2.1.17
   H2O + H+ + Methacrylyl-CoA <=> 3-Hydroxyisobutyryl-CoA  (cytosol)
   Genes: EGBHEG_23555

44. 3-Hydroxy-2-methylpropanoate:NAD+ oxidoreductase (rxn15510_c0), EC 1.1.1.35
   NAD + (2R)-3-hydroxy-2-methylpropanoate <=> H+ + NADH + (2S)-2-methyl-3-oxopropanoate  (cytosol)
   Genes: EGBHEG_20250 or EGBHEG_23535

Genes: EGBHEG_04455, EGBHEG_13825, EGBHEG_24725, EGBHEG_23535, EGBHEG_23555, EGBHEG_18890, EGBHEG_20250